Cardiolipin Biosynthesis CL(20:2(11Z,14Z)/16:0/16:0/20:2(11Z,14Z)) (SMP0661164)

Organism: Rattus norvegicus
Category: Metabolite Pathway / Metabolic
Propagated by homology from SMP0220631

Description:
Cardiolipin (CL) is an important component of the inner mitochondrial membrane where it constitutes about 20% of the total lipid composition. It is essential for the optimal function of numerous enzymes that are involved in mitochondrial energy metabolism (Wikipedia). Cardiolipin biosynthesis occurs mainly in the mitochondria, but there also exists an alternative synthesis route for CDP-diacylglycerol that takes place in the endoplasmic reticulum. This second route may supplement this pathway. All membrane-localized enzymes are coloured dark green in the image. First, dihydroxyacetone phosphate (or glycerone phosphate) from glycolysis is used by the cytosolic enzyme glycerol-3-phosphate dehydrogenase [NAD(+)] to synthesize sn-glycerol 3-phosphate. Second, the mitochondrial outer membrane enzyme glycerol-3-phosphate acyltransferase esterifies an acyl-group to the sn-1 position of sn-glycerol 3-phosphate to form 1-acyl-sn-glycerol 3-phosphate (lysophosphatidic acid or LPA). Third, the enzyme 1-acyl-sn-glycerol-3-phosphate acyltransferase converts LPA into phosphatidic acid (PA or 1,2-diacyl-sn-glycerol 3-phosphate) by esterifying an acyl-group to the sn-2 position of the glycerol backbone. PA is then transferred to the inner mitochondrial membrane to continue cardiolipin synthesis. Fourth, magnesium-dependent phosphatidate cytidylyltransferase catalyzes the conversion of PA into CDP-diacylglycerol. Fifth, CDP-diacylglycerol--glycerol-3-phosphate 3-phosphatidyltransferase synthesizes phosphatidylglycerophosphate (PGP). Sixth, phosphatidylglycerophosphatase and protein-tyrosine phosphatase dephosphorylates PGP to form phosphatidylglycerol (PG). Last, cardiolipin synthase catalyzes the synthesis of cardiolipin by transferring a phosphatidyl group from a second CDP-diacylglycerol to PG. It requires a divalent metal cation cofactor.

References:
PMID 15057822, PMID 22673903, PMID 15489334, PMID 15632090